One subsystem of SRR9206008.asm1 (Gibbons-Lab/2021_microbiome_course_data), a genome-scale metabolic model of an organism or community that the file does not name: 5 reactions and 6 genes.
The model file names no subsystems; reactions are grouped by the subsystem or pathway that their identifiers have in BiGG, VMH, KEGG or MetaCyc, so a group may be only a fragment of its pathway.

- Acetyl-CoA + Decanoyl CoA <=> 3-Oxododecanoyl-CoA + CoA in the cytosol. Acetyl CoA C acyltransferase  decanoyl CoA (EC 2.3.1.16), no gene assigned.
- 2 2-Methylbutanoyl-CoA + O2 => 2 Trans-2-Methylbut-2-enoyl-CoA + 2 H2O in the cytosol. Acyl CoA dehydrogenase  2 methylbutnoyl CoA (EC 1.3.99.2), encoded by k141_41_28.
- Decanoyl CoA + NAD+ <=> Trans-Dec-2-enoyl-CoA + H+ + NADH in the cytosol. Acyl CoA dehydrogenase  decanoyl CoA (EC 1.3.99.3), encoded by k141_41_28.
- NAD+ + Palmitoyl-CoA (n-C16:0CoA) <=> H+ + Trans-Hexadec-2-enoyl-CoA + NADH in the cytosol. Acyl-CoA dehydrogenase (hexadecanoyl-CoA), encoded by k141_41_28.
- Acetyl-CoA + 17 H+ + 6 Malonyl CoA + 12 NADPH => 6 CO2 + 7 CoA + 5 H2O + 12 NADP+ + Tetradecanoate (n-C14:0) in the cytosol. B-ketoacyl synthetase (n-C14:0) (EC 2.3.1.41), encoded by (k141_11_17 and k141_34_394 and k141_42_19 and k141_9_26) or (k141_11_17 and k141_33_221 and k141_34_394 and k141_42_19 and k141_9_26).

Subsystem: Lipids